Glycolysis / Gluconeogenesis in Citrobacter freundii CFNIH1
Subsystem of KBase model GCF_000648515.1, a genome-scale metabolic model of Citrobacter freundii CFNIH1. It holds 24 reactions and 37 genes.
The model file names no subsystems; reactions are grouped by the subsystem or pathway that their identifiers have in BiGG, VMH, KEGG or MetaCyc, so a group may be only a fragment of its pathway.

- ATP + Oxaloacetate => ADP + CO2 + Phosphoenolpyruvate in the cytosol. ATP:oxaloacetate carboxy-lyase (transphosphorylating;phosphoenolpyruvate-forming) (EC 4.1.1.49), encoded by CFNIH1_RS04620.
- ATP + Pyruvate <=> ADP + Phosphoenolpyruvate + H+ in the cytosol. ATP:pyruvate 2-O-phosphotransferase (EC 2.7.1.40), encoded by CFNIH1_RS16640 and CFNIH1_RS20115.
- 2-Phospho-D-glycerate <=> H2O + Phosphoenolpyruvate in the cytosol. 2-phospho-D-glycerate hydro-lyase (phosphoenolpyruvate-forming) (EC 4.2.1.11), encoded by CFNIH1_RS00830.
- H2O + Salicin-6P => beta-D-Glucose 6-phosphate + Saligenin in the cytosol. Salicin 6-phosphate glucohydrolase (EC 3.2.1.86), encoded by CFNIH1_RS00585 or (CFNIH1_RS23485 and CFNIH1_RS01475).
- beta-D-Glucose 6-phosphate <=> D-fructose-6-phosphate in the cytosol. beta-D-Glucose 6-phosphate ketol-isomerase (EC 5.3.1.9), encoded by CFNIH1_RS07690.
- ATP + beta-D-Glucose <=> ADP + H+ + beta-D-Glucose 6-phosphate in the cytosol. ATP:beta-D-glucose 6-phosphotransferase (EC 2.7.1.1, 2.7.1.2), encoded by CFNIH1_RS23010.
- D-glucose-6-phosphate <=> beta-D-Glucose 6-phosphate in the cytosol. alpha-D-Glucose 6-phosphate ketol-isomerase (EC 5.1.3.15, 5.3.1.9), encoded by CFNIH1_RS07690.
- NAD + Phosphate + Glyceraldehyde3-phosphate <=> NADH + H+ + 1,3-Bisphospho-D-glycerate in the cytosol. D-Glyceraldehyde-3-phosphate:NAD+ oxidoreductase(phosphorylating) (EC 1.2.1.12, 1.2.1.59), encoded by CFNIH1_RS15835 and CFNIH1_RS18090.
- ATP + 3-Phosphoglycerate <=> ADP + 1,3-Bisphospho-D-glycerate in the cytosol. ATP:3-phospho-D-glycerate 1-phosphotransferase (EC 2.7.2.3), encoded by CFNIH1_RS01590.
- H2O + 1,3-Bisphospho-D-glycerate => Phosphate + H+ + 3-Phosphoglycerate in the cytosol. 3-Phospho-D-glyceroyl phosphate phosphohydrolase (EC 3.6.1.7), encoded by CFNIH1_RS14675.
- 2-Phospho-D-glycerate <=> 3-Phosphoglycerate in the cytosol. 2-Phospho-D-glycerate 2,3-phosphomutase (EC 5.4.2.1, 5.4.2.11, 5.4.2.12), encoded by (CFNIH1_RS09540 and CFNIH1_RS13705) or CFNIH1_RS05595.
- NAD + L-Lactate <=> NADH + Pyruvate + H+ in the cytosol. (S)-Lactate:NAD+ oxidoreductase (EC 1.1.1.27), encoded by CFNIH1_RS05555.
- Pyruvate + TPP + H+ => CO2 + 2-Hydroxyethyl-ThPP in the cytosol. pyruvate:thiamin diphosphate acetaldehydetransferase (decarboxylating) (EC 1.2.4.1, 2.2.1.6, 4.1.1.1), encoded by CFNIH1_RS23020 or (CFNIH1_RS09935 and CFNIH1_RS03955 and CFNIH1_RS06405 and CFNIH1_RS06400 and CFNIH1_RS03960 and CFNIH1_RS09940) or CFNIH1_RS10115.
- Lipoamide + 2-Hydroxyethyl-ThPP <=> TPP + S-Acetyldihydrolipoamide in the cytosol. 2-(alpha-Hydroxyethyl)thiamine diphosphate:lipoamide (EC 1.2.4.1), encoded by CFNIH1_RS10115.
- TPP + Acetaldehyde <=> 2-Hydroxyethyl-ThPP in the cytosol. rxn00544 (EC 4.1.1.1), encoded by CFNIH1_RS23020.
- Acetyl-CoA + Dihydrolipoamide <=> CoA + S-Acetyldihydrolipoamide in the cytosol. acetyl-CoA:enzyme N6-(dihydrolipoyl)lysine S-acetyltransferase (EC 2.3.1.12), encoded by CFNIH1_RS10120.
- Glyceraldehyde3-phosphate <=> Glycerone-phosphate in the cytosol. D-glyceraldehyde-3-phosphate aldose-ketose-isomerase (EC 5.3.1.1), encoded by CFNIH1_RS07105.
- ADPglucose + glycogen(n-1) <=> ADP + Glycogen in the cytosol. glycogen synthase (ADPGlc) (EC 2.4.1.21), encoded by CFNIH1_RS04725.
- H2O + Arbutin-6P => Quinol + beta-D-Glucose 6-phosphate in the cytosol. Arbutin 6-phosphate glucohydrolase (EC 3.2.1.86), encoded by CFNIH1_RS00585 or (CFNIH1_RS23485 and CFNIH1_RS01475).
- NAD + Ethanol <=> NADH + H+ + Acetaldehyde in the cytosol. Ethanol:NAD+ oxidoreductase (EC 1.1.1.1, 1.1.1.71), encoded by CFNIH1_RS05490 and CFNIH1_RS18230 and CFNIH1_RS09005 and CFNIH1_RS19075 and CFNIH1_RS04980.
- H2O + NAD + Acetaldehyde => NADH + Acetate + 2 H+ in the cytosol. Acetaldehyde:NAD+ oxidoreductase (EC 1.2.1.3, 1.2.1.5), encoded by CFNIH1_RS25320.
- ATP + CoA + Acetate <=> PPi + AMP + Acetyl-CoA + H+ in the cytosol. Acetate:CoA ligase (AMP-forming) (EC 6.2.1.1), encoded by CFNIH1_RS07915.
- Glucose-1-phosphate <=> D-glucose-6-phosphate in the cytosol. alpha-D-Glucose 1-phosphate 1,6-phosphomutase (EC 5.4.2.2, 5.4.2.5), encoded by CFNIH1_RS13390.
- D-Glucose <=> beta-D-Glucose in the cytosol. D-glucose 1-epimerase (EC 5.1.3.3), encoded by CFNIH1_RS13710.

Genes: CFNIH1_RS04620, CFNIH1_RS10115, CFNIH1_RS23020, CFNIH1_RS16640, CFNIH1_RS20115, CFNIH1_RS00585, CFNIH1_RS23485, CFNIH1_RS01475, CFNIH1_RS15835, CFNIH1_RS18090, CFNIH1_RS25320, CFNIH1_RS07690, CFNIH1_RS05555, CFNIH1_RS07105, CFNIH1_RS04725, CFNIH1_RS10120, CFNIH1_RS23010, CFNIH1_RS01590, CFNIH1_RS09540, CFNIH1_RS13705, CFNIH1_RS05595, CFNIH1_RS14675, CFNIH1_RS05490, CFNIH1_RS18230, CFNIH1_RS09005, CFNIH1_RS19075, CFNIH1_RS04980, CFNIH1_RS09935, CFNIH1_RS03955, CFNIH1_RS06405, CFNIH1_RS06400, CFNIH1_RS03960, CFNIH1_RS09940, CFNIH1_RS00830, CFNIH1_RS07915, CFNIH1_RS13390, CFNIH1_RS13710